One subsystem of GCA_000011065.1 (dienerlab/2026_strain_course), a genome-scale metabolic model of an organism or community that the file does not name: 11 reactions and 4 genes.

reaction | equation | compartment | EC | gene rule | PMID
L-phenylalanine ammonia-lyase (trans-cinnamate-forming) | L-Phenylalanine => NH3 + (E)-Cinnamate | cytosol | 4.3.1.23, 4.3.1.25 | AE015928_1_2743 | -
trans-Cinnamate:CoA ligase (AMP-forming) | ATP + CoA + (E)-Cinnamate => H+ + AMP + PPi + Cinnamoyl-CoA | cytosol | 6.2.1.12 | AE015928_1_2987 | -
L-tyrosine ammonia-lyase (trans-p-hydroxycinnamate-forming) | L-Tyrosine => NH3 + 4-Coumarate | cytosol | 4.3.1.23, 4.3.1.25 | AE015928_1_2743 | -
4-Coumarate:CoA ligase (AMP-forming) | ATP + CoA + 4-Coumarate => H+ + AMP + PPi + 4-Coumaroyl-CoA | cytosol | 6.2.1.12 | AE015928_1_2987 | -
3,4-Dihydroxy-L-phenylalanine ammonia-lyase | L-Dopa => NH3 + Caffeate | cytosol | 4.3.1.23, 4.3.1.25 | AE015928_1_2743 | -
Caffeate:CoA ligase (AMP-forming) | ATP + CoA + Caffeate => H+ + AMP + PPi + Caffeoyl-CoA | cytosol | 6.2.1.12 | AE015928_1_2987 | -
S-Adenosyl-L-methionine:caffeoyl-CoA 3-O-methyltransferase | S-Adenosyl-L-methionine + Caffeoyl-CoA <=> H+ + S-Adenosyl-homocysteine + Feruloyl-CoA | cytosol | 2.1.1.104 | AE015928_1_2903 | -
S-adenosyl-L-methionine:caffeoyl-CoA 3-O-methyltransferase | S-Adenosyl-L-methionine + 5-Hydroxyferuloyl-CoA <=> 2 H+ + S-Adenosyl-homocysteine + Sinapoyl-CoA | cytosol | 2.1.1.104 | AE015928_1_2903 | -
Ferulate:CoA ligase (AMP-forming) | ATP + CoA + Ferulate => H+ + AMP + PPi + Feruloyl-CoA | cytosol | 6.2.1.34 | AE015928_1_2842 or AE015928_1_2987 | -
Sinapate:CoA ligase (AMP-forming) | ATP + CoA + Sinapate => H+ + AMP + PPi + Sinapoyl-CoA | cytosol | 6.2.1.12 | AE015928_1_2987 | -
4-coumarate:CoA ligase (AMP-forming) | ATP + CoA + 5-Hydroxyferulate => AMP + PPi + 5-Hydroxyferuloyl-CoA | cytosol | 6.2.1.12 | AE015928_1_2987 | -

Genes: AE015928_1_2743, AE015928_1_2987, AE015928_1_2903, AE015928_1_2842

Subsystem: coumarins biosynthesis (engineered)